Methionine Biosynthesis (PW415810)

Organism: Escherichia coli 042
Category: Metabolic
Propagated by homology from PW000814

Summary
This pathway shows the biosynthesis of methionine, which is an energy-costly process. Lysine biosynthesis produces L-Aspartate-semialdehyde, which later on is catalyzed to L-homoserine by bifunctional aspartokinase (also named homoserine dehydrogenase) 1 and 2. Homoserine is then activated by O-succinylation to form O-succinyl-L-homoserine via homoserine O-succinyltransferase (metA). Combining with L-cysteine, O-succinyl-L-homoserine form L-cystathionine and succinic acid by cystathionine gamma-synthase (metB). Cleavage of L-cystathionine by cystathionine beta-lyase (metC) or Protein MalY(as ) generates two small molecules: homocysteine and 2-aminoprop-2-enoate. Methionine synthase(MetH) or 5-methyltetrahydropteroyltriglutamate--homocysteine methyltransferase(MetE) will catalyzehomocysteine to form the final product: methionine. In E.coli, MetH can only function with existence of cobalamin (Vitamin B12), which can be available in the guy; without cobalamin, MetE will not be repressed so that it will catalyze the methionine. Methionine can be transported out of cell (into periplasmic space) by leucine efflux transporter.